A KEGG organism pathway
Organism: Pseudomonas chlororaphis PCL1606 (Prokaryotes > Bacteria > other Gammaproteobacteria > Pseudomonas)
The steps and any description are KEGG's general ones. This genome's genes are matched to them by orthology.
Only part of this genome's gene assignments is listed here.

## Reactions
  Chorismate <=> Isochorismate (R01717, EC 5.4.4.2). Catalysed by salicylate biosynthesis isochorismate synthase: PCL1606_27810.
  2,3-Dihydroxybenzoate => Enterochelin. 6 ATP + 3 2,3-Dihydroxybenzoate + 3 L-Serine <=> Enterochelin + 6 AMP + 6 Diphosphate (R07644, EC 6.3.2.14). Catalysed by enterobactin synthetase component D / holo-[acyl-carrier protein] synthase: PCL1606_17110.
  Isochorismate => Salicylate. Isochorismate <=> Salicylate + Pyruvate (R06602, EC 4.2.99.21). Catalysed by isochorismate pyruvate lyase: PCL1606_27820.

## Other genes on the map
  PCL1606_27840: hypothetical protein [K12238; EC 6.2.1.61]
  PCL1606_27860: hypothetical protein [K12239; EC 6.2.1.69]
  PCL1606_27870: hypothetical protein [K12240; EC 6.2.1.69]

This pathway is Biosynthesis of siderophore group nonribosomal peptides - Pseudomonas chlororaphis PCL1606.
KEGG pathway pcz01053
Class: Metabolism > Metabolism of terpenoids and polyketides
